T_maritima_iLJ478 (ankueken/network_reduction_by_balanced_complexes): Lysine biosynthesis
Organism: an organism or community that the file does not name
5 reactions.
The model file names no subsystems; reactions are grouped by the subsystem or pathway that their identifiers have in BiGG, VMH, KEGG or MetaCyc, so a group may be only a fragment of its pathway.

1. L-2,3,4,5-tetrahydrodipicolinate N2-acetyltransferase, EC 2.3.1.-, 2.3.1.89
   H2O + Acetyl-CoA + 2,3,4,5-Tetrahydrodipicolinate → CoA + N-Acetyl-L-2-amino-6-oxopimelate  (cytosol)

2. E N-acetyl-L,L-diaminopimelate aminotransferase, EC 2.6.1.-
   L-Glutamate + N-Acetyl-L-2-amino-6-oxopimelate → 2-Oxoglutarate + N6-Acetyl-LL-2,6-diaminoheptanedioate  (cytosol)

3. E N-acetyl-L,L-diaminopimelate aminotransferase, EC 2.6.1.-
   2-Oxoglutarate + N6-Acetyl-LL-2,6-diaminoheptanedioate → L-Glutamate + N-Acetyl-L-2-amino-6-oxopimelate  (cytosol)

4. N-acetyl-L,L-diaminopimelate deacetylase, EC 3.5.1.47
   H2O + N6-Acetyl-LL-2,6-diaminoheptanedioate → LL-2,6-Diaminoheptanedioate + Acetate  (cytosol)

5. N-acetyl-L,L-diaminopimelate deacetylase, EC 3.5.1.47
   LL-2,6-Diaminoheptanedioate + Acetate → H2O + N6-Acetyl-LL-2,6-diaminoheptanedioate  (cytosol)